Reactions with no subsystem in Bacillus subtilis subsp. subtilis str. 168 (part 1 of 5)
Subsystem of Bacillus_subtilis_subsp._subtilis_str._168_SEED_model (yw595/SEED), a genome-scale metabolic model of Bacillus subtilis subsp. subtilis str. 168. It holds 881 reactions and 588 genes.

reaction | equation | compartment | EC | gene rule | PMID
rxn05572: glucarate transport in via proton symport | H+ [extracellular] + D-Glucarate [extracellular] <=> H+ [cytosol] + D-Glucarate [cytosol] | several | 2.A.3.1.- | peg.249 | -
rxn07845: D-glucarate hydro-lyase | D-Glucarate => H2O + 2-Dehydro-3-deoxy-D-glucarate | cytosol | 4.2.1.40 | peg.250 | -
rxn08851: Lysophospholipase L2 (2-acylglycerophosphoglycerol, n-C18:1) | H2O + 2-Acyl-sn-glycero-3-phosphoglycerol octadec-11-enoyl <=> H+ + Glycerophosphoglycerol + octadecenoate | cytosol | 3.1.1.5 | peg.3054 | -
rxn08810: Lysophospholipase L1 (2-acylglycerophosphoglycerol, n-C12:0) (periplasm) | H2O + 1-Acyl-sn-glycero-3-phosphoglycerol dodecanoyl <=> H+ + ddca + Glycerophosphoglycerol | cytosol | 3.1.1.5 | peg.3054 | -
rxn08803: Lysophospholipase L1 (2-acylglycerophosphoethanolamine, n-C12:0) (periplasm) | H2O + 1-Acyl-sn-glycero-3-phosphoethanolamine dodecanoyl <=> H+ + Glycerophosphoethanolamine + ddca | cytosol | 3.1.1.5 | peg.3054 | -
rxn08842: Lysophospholipase L2 (2-acylglycerophosphoethanolamine, n-C16:1) | H2O + 2-Acyl-sn-glycero-3-phosphoethanolamine hexadec-9-enoyl <=> H+ + Glycerophosphoethanolamine + hexadecenoate | cytosol | 3.1.1.5 | peg.3054 | -
rxn08807: Lysophospholipase L1 (2-acylglycerophosphoethanolamine, n-C16:1) (periplasm) | H2O + 1-Acyl-sn-glycero-3-phosphoethanolamine hexadec-9-enoyl <=> H+ + Glycerophosphoethanolamine + hexadecenoate | cytosol | 3.1.1.5 | peg.3054 | -
rxn08809: Lysophospholipase L1 (2-acylglycerophosphoethanolamine, n-C18:1) (periplasm) | H2O + L-2-Lysophosphatidylethanolamine <=> H+ + Glycerophosphoethanolamine + octadecenoate | cytosol | 3.1.1.5 | peg.3054 | -
rxn08844: Lysophospholipase L2 (2-acylglycerophosphoethanolamine, n-C18:1) | H2O + 2-Acyl-sn-glycero-3-phosphoethanolamine octadec-11-enoyl <=> H+ + Glycerophosphoethanolamine + octadecenoate | cytosol | 3.1.1.5 | peg.3054 | -
rxn08805: Lysophospholipase L1 (2-acylglycerophosphoethanolamine, n-C14:1) (periplasm) | H2O + 1-Acyl-sn-glycero-3-phosphoethanolamine tetradec-7-enoyl <=> H+ + Glycerophosphoethanolamine + tetradecenoate | cytosol | 3.1.1.5 | peg.3054 | -
rxn08840: Lysophospholipase L2 (2-acylglycerophosphoethanolamine, n-C14:1) | H2O + 2-Acyl-sn-glycero-3-phosphoethanolamine tetradec-7-enoyl <=> H+ + Glycerophosphoethanolamine + tetradecenoate | cytosol | 3.1.1.5 | peg.3054 | -
rxn08806: Lysophospholipase L1 (2-acylglycerophosphoethanolamine, n-C16:0) (periplasm) | H2O + 1-Acyl-sn-glycero-3-phosphoethanolamine hexadecanoyl <=> H+ + Palmitate + Glycerophosphoethanolamine | cytosol | 3.1.1.5 | peg.3054 | -
rxn08813: Lysophospholipase L1 (2-acylglycerophosphoglycerol, n-C16:0) (periplasm) | H2O + 1-Acyl-sn-glycero-3-phosphoglycerol hexadecanoyl <=> H+ + Palmitate + Glycerophosphoglycerol | cytosol | 3.1.1.5 | peg.3054 | -
rxn08820: Lysophospholipase L2 (2-acylglycerophosphotidate, n-C16:0) | H2O + 2-hexadecanoyl-sn-glycerol 3-phosphate <=> H+ + Glycerol-3-phosphate + Palmitate | cytosol | 3.1.1.5 | peg.3054 | -
rxn08800: Lysophospholipase L1 (2-acylglycerophosphotidate, n-C16:1) (periplasm) | H2O + 1-hexadec-9-enoyl-sn-glycerol 3-phosphate <=> H+ + Glycerol-3-phosphate + hexadecenoate | cytosol | 3.1.1.5 | peg.3054 | -
rxn08823: Lysophospholipase L2 (2-acylglycerophosphotidate, n-C18:1) | H2O + 2-octadec-11-enoyl-sn-glycerol 3-phosphate <=> H+ + Glycerol-3-phosphate + octadecenoate | cytosol | 3.1.1.5 | peg.3054 | -
rxn09113: Phosphatidylglycerol synthase (n-C18:0) | Glycerol-3-phosphate + CDP-1,2-dioctadecanoylglycerol <=> CMP + Phosphatidylglycerophosphate dioctadecanoyl | cytosol | 2.7.8.5 | peg.1695 | -
rxn08547: glycerol-3-phosphate acyltransferase (C14:0) | Glycerol-3-phosphate + Myristoyl-ACP => ACP + 1-tetradecanoyl-sn-glycerol 3-phosphate | cytosol | 2.3.1.15 | peg.1591 and peg.1810 | -
rxn05408: 2-methylpropionyl-CoA:[acyl-carrier-protein] transferase | Isobutyryl-CoA + ACP <=> CoA + isobutyryl-ACP | cytosol | 2.3.1.0 | peg.1592 | -
rxn05409: 2-methylpropionyl-ACP:malonyl-[acyl-carrier-protein] C-acyltransferase (decarboxylating) | H+ + Malonyl-acyl-carrierprotein- + isobutyryl-ACP => CO2 + ACP + 4-methyl-3-oxo-pentanoyl-ACP | cytosol | 2.3.1.0 | peg.1135 | -
rxn05383: 3-methylbutanoyl-CoA:[acyl-carrier-protein] transferase | Isovaleryl-CoA + ACP <=> CoA + isovaleryl-ACP | cytosol | 2.3.1.0 | peg.1592 | -
rxn05384: 3-methylbutanoyl-ACP:malonyl-[acyl-carrier-protein] C-acyltransferase (decarboxylating) | H+ + Malonyl-acyl-carrierprotein- + isovaleryl-ACP => CO2 + ACP + 5-methyl-3-oxo-hexanoyl-ACP | cytosol | 2.3.1.0 | peg.1135 | -
rxn05456: 14-methyl-pentadecanoyl-ACP:[acyl-carrier-protein] transferase | CoA + 14-methyl-pentadecanoyl-ACP <=> fa6coa + ACP | cytosol | 2.3.1.0 | peg.1592 | -
rxn10219: isohexadecanoyl-1-acylglycerol-3-phosphate O-acyltransferase | fa6coa + 1-isohexadecanoyl-sn-glycerol 3-phosphate => CoA + 1,2-diisohexadecanoyl-sn-glycerol 3-phosphate | cytosol | 2.3.1.51 | peg.954 | -
rxn10225: isohexadecanoyl-phosphatidate cytidylyltransferase | CTP + 1,2-diisohexadecanoyl-sn-glycerol 3-phosphate <=> PPi + CDP-1,2-diisohexadecanoylglycerol | cytosol | 2.7.7.41 | peg.1657 | -
rxn10264: isohexadecanoyl-CDPdiacylglycerol:sn-glycerol-3-phosphate 3-phosphatidyltransferase | Glycerol-3-phosphate + CDP-1,2-diisohexadecanoylglycerol <=> CMP + Diisohexadecanoylphosphatidylglycerophosphate | cytosol | 2.7.8.5 | peg.1695 | -
rxn10231: isohexadecanoyl-CDPdiacylglycerol-serine O-phosphatidyltransferase | L-Serine + CDP-1,2-diisohexadecanoylglycerol => CMP + H+ + Diisohexadecanoylphosphatidylserine | cytosol | 2.7.8.8 | peg.228 | -
rxn10237: isohexadecanoyl-phosphatidylserine decarboxylase | 2 H+ + Diisohexadecanoylphosphatidylserine <=> CO2 + Diisohexadecanoylphosphatidylethanolamine | cytosol | 4.1.1.65 | peg.230 | -
rxn10258: isohexadecanoyl-Diacylglycerol kinase | ATP + 1,2-Diisohexadecanoyl-sn-glycerol <=> ADP + 1,2-diisohexadecanoyl-sn-glycerol 3-phosphate | cytosol | 2.7.1.107 | peg.2534 | -
rxn10210: isohexadecanoyl-glycerol-3-phosphate O-acyltransferase | Glycerol-3-phosphate + fa6coa => CoA + 1-isohexadecanoyl-sn-glycerol 3-phosphate | cytosol | 2.3.1.15 | peg.1591 and peg.1810 | -
rxn05455: 12-methyl-tridecanoyl-ACP:[acyl-carrier-protein] transferase | CoA + 12-methyl-tridecanoyl-ACP <=> fa1coa + ACP | cytosol | 2.3.1.0 | peg.1592 | -
rxn10207: isotetradecanoyl-glycerol-3-phosphate O-acyltransferase | Glycerol-3-phosphate + fa1coa => CoA + 1-isotetradecanoyl-sn-glycerol 3-phosphate | cytosol | 2.3.1.15 | peg.1591 and peg.1810 | -
rxn10216: isotetradecanoyl-1-acylglycerol-3-phosphate O-acyltransferase | fa1coa + 1-isotetradecanoyl-sn-glycerol 3-phosphate => CoA + 1,2-diisotetradecanoyl-sn-glycerol 3-phosphate | cytosol | 2.3.1.51 | peg.954 | -
rxn10255: isotetradecanoyl-Diacylglycerol kinase | ATP + 1,2-Diisotetradecanoyl-sn-glycerol <=> ADP + 1,2-diisotetradecanoyl-sn-glycerol 3-phosphate | cytosol | 2.7.1.107 | peg.2534 | -
rxn10222: isotetradecanoyl-phosphatidate cytidylyltransferase | CTP + 1,2-diisotetradecanoyl-sn-glycerol 3-phosphate <=> PPi + CDP-1,2-diisotetradecanoylglycerol | cytosol | 2.7.7.41 | peg.1657 | -
rxn10261: isotetradecanoyl-CDPdiacylglycerol:sn-glycerol-3-phosphate 3-phosphatidyltransferase | Glycerol-3-phosphate + CDP-1,2-diisotetradecanoylglycerol <=> CMP + Diisotetradecanoylphosphatidylglycerophosphate | cytosol | 2.7.8.5 | peg.1695 | -
rxn10228: isotetradecanoyl-CDPdiacylglycerol-serine O-phosphatidyltransferase | L-Serine + CDP-1,2-diisotetradecanoylglycerol => CMP + H+ + Diisotetradecanoylphosphatidylserine | cytosol | 2.7.8.8 | peg.228 | -
rxn10234: isotetradecanoyl-phosphatidylserine decarboxylase | 2 H+ + Diisotetradecanoylphosphatidylserine <=> CO2 + Diisotetradecanoylphosphatidylethanolamine | cytosol | 4.1.1.65 | peg.230 | -
rxn05458: hexadecanoyl-ACP:[acyl-carrier-protein] transferase | CoA + hexadecanoyl-acp <=> Palmitoyl-CoA + ACP | cytosol | 2.3.1.2 | peg.1592 | -
rxn10202: palmitoyl-glycerol-3-phosphate O-acyltransferase | Glycerol-3-phosphate + Palmitoyl-CoA => CoA + 1-hexadecanoyl-sn-glycerol 3-phosphate | cytosol | 2.3.1.15 | peg.1591 and peg.1810 | -
rxn08799: Lysophospholipase L1 (2-acylglycerophosphotidate, n-C16:0) (periplasm) | H2O + 1-hexadecanoyl-sn-glycerol 3-phosphate <=> H+ + Glycerol-3-phosphate + Palmitate | cytosol | 3.1.1.5 | peg.3054 | -
rxn08818: Lysophospholipase L2 (2-acylglycerophosphotidate, n-C14:0) | H2O + 2-tetradecanoyl-sn-glycerol 3-phosphate <=> H+ + Glycerol-3-phosphate + Myristic acid | cytosol | 3.1.1.5 | peg.3054 | -
rxn10259: isoheptadecanoyl-CDPdiacylglycerol:sn-glycerol-3-phosphate 3-phosphatidyltransferase | Glycerol-3-phosphate + CDP-1,2-diisoheptadecanoylglycerol <=> CMP + Diisoheptadecanoylphosphatidylglycerophosphate | cytosol | 2.7.8.5 | peg.1695 | -
rxn10265: isoheptadecanoyl-Phosphatidylglycerophosphate phosphohydrolase | H2O + Diisoheptadecanoylphosphatidylglycerophosphate => Phosphate + H+ + Diisoheptadecanoylphosphatidylglycerol | cytosol | 3.1.3.27 | INITIALGAPFILLING | -
rxn10337: isoheptadecanoyl-cardiolipin synthase | 2 Diisoheptadecanoylphosphatidylglycerol <=> Glycerol + Isoheptadecanoylcardiolipin (B. subtilis) | cytosol | - | (peg.3666) or (peg.3731) | -
rxn10342: isohexadecanoyl-cardiolipin synthase | 2 Diisohexadecanoylphosphatidylglycerol <=> Glycerol + Isohexadecanoylcardiolipin (B. subtilis) | cytosol | - | (peg.3666) or (peg.3731) | -
rxn10340: isopentadecanoyl-cardiolipin synthase | 2 Diisopentadecanoylphosphatidylglycerol <=> Glycerol + Isopentadecanoylcardiolipin (B. subtilis) | cytosol | - | (peg.3666) or (peg.3731) | -
rxn10339: isotetradecanoyl-cardiolipin synthase | 2 Diisotetradecanoylphosphatidylglycerol <=> Glycerol + Isotetradecanoylcardiolipin (B. subtilis) | cytosol | - | (peg.3666) or (peg.3731) | -
rxn10334: palmitoyl-cardiolipin synthase | 2 Phosphatidylglycerol dihexadecanoyl <=> Glycerol + Palmitoylcardiolipin (B. subtilis) | cytosol | - | (peg.3666) or (peg.3731) | -
rxn08669: Glycerophosphodiester phosphodiesterase (Glycerophosphoglycerol) | H2O + Glycerophosphoglycerol <=> Glycerol-3-phosphate + Glycerol | cytosol | 3.1.4.46 | (peg.214) or (peg.962) | -
rxn10208: isopentadecanoyl-glycerol-3-phosphate O-acyltransferase | Glycerol-3-phosphate + fa3coa => CoA + 1-isopentadecanoyl-sn-glycerol 3-phosphate | cytosol | 2.3.1.15 | peg.1591 and peg.1810 | -
rxn10217: isopentadecanoyl-1-acylglycerol-3-phosphate O-acyltransferase | fa3coa + 1-isopentadecanoyl-sn-glycerol 3-phosphate => CoA + 1,2-diisopentadecanoyl-sn-glycerol 3-phosphate | cytosol | 2.3.1.51 | peg.954 | -
rxn10223: isopentadecanoyl-phosphatidate cytidylyltransferase | CTP + 1,2-diisopentadecanoyl-sn-glycerol 3-phosphate <=> PPi + CDP-1,2-diisopentadecanoylglycerol | cytosol | 2.7.7.41 | peg.1657 | -
rxn10262: isopentadecanoyl-CDPdiacylglycerol:sn-glycerol-3-phosphate 3-phosphatidyltransferase | Glycerol-3-phosphate + CDP-1,2-diisopentadecanoylglycerol <=> CMP + Diisopentadecanoylphosphatidylglycerophosphate | cytosol | 2.7.8.5 | peg.1695 | -
rxn10229: isopentadecanoyl-CDPdiacylglycerol-serine O-phosphatidyltransferase | L-Serine + CDP-1,2-diisopentadecanoylglycerol => CMP + H+ + Diisopentadecanoylphosphatidylserine | cytosol | 2.7.8.8 | peg.228 | -
rxn10235: isopentadecanoyl-phosphatidylserine decarboxylase | 2 H+ + Diisopentadecanoylphosphatidylserine <=> CO2 + Diisopentadecanoylphosphatidylethanolamine | cytosol | 4.1.1.65 | peg.230 | -
rxn10256: isopentadecanoyl-Diacylglycerol kinase | ATP + 1,2-Diisopentadecanoyl-sn-glycerol <=> ADP + 1,2-diisopentadecanoyl-sn-glycerol 3-phosphate | cytosol | 2.7.1.107 | peg.2534 | -
rxn08556: glycerol-3-phosphate dehydrogenase (ubiquinone-8) | Glycerol-3-phosphate + Ubiquinone-8 => Glycerone-phosphate + Ubiquinol-8 | cytosol | 1.1.5.3, 1.1.99.5 | peg.930 | -
rxn01870: D-Fructose 1-phosphate D-glyceraldehyde-3-phosphate-lyase | D-fructose-1-phosphate <=> Glycerone-phosphate + D-Glyceraldehyde | cytosol | 4.1.2.13 | peg.3719 | -
rxn00743: Glycerone phosphate phosphohydrolase (alkaline optimum) | H2O + Glycerone-phosphate => Phosphate + H+ + Glycerone | cytosol | 3.1.3.1 | (peg.574) or (peg.941) | -
rxn12553: Glycerone transport via proton symport | H+ [extracellular] + Glycerone [extracellular] <=> H+ [cytosol] + Glycerone [cytosol] | several | - | BIOLOGGAPFILLING | -
rxn09108: Phosphatidylglycerol synthase (n-C12:0) | Glycerol-3-phosphate + CDP-1,2-didodecanoylglycerol <=> CMP + Phosphatidylglycerophosphate didodecanoyl | cytosol | 2.7.8.5 | peg.1695 | -
rxn10206: anteisoheptadecanoyl-glycerol-3-phosphate O-acyltransferase | Glycerol-3-phosphate + fa12coa => CoA + 1-anteisoheptadecanoyl-sn-glycerol 3-phosphate | cytosol | 2.3.1.15 | peg.1591 and peg.1810 | -
rxn10215: anteisoheptadecanoyl-1-acylglycerol-3-phosphate O-acyltransferase | fa12coa + 1-anteisoheptadecanoyl-sn-glycerol 3-phosphate => CoA + 1,2-dianteisoheptadecanoyl-sn-glycerol 3-phosphate | cytosol | 2.3.1.51 | peg.954 | -
rxn10221: anteisoheptadecanoyl-phosphatidate cytidylyltransferase | CTP + 1,2-dianteisoheptadecanoyl-sn-glycerol 3-phosphate <=> PPi + CDP-1,2-dianteisoheptadecanoylglycerol | cytosol | 2.7.7.41 | peg.1657 | -
rxn10227: anteisoheptadecanoyl-CDPdiacylglycerol-serine O-phosphatidyltransferase | L-Serine + CDP-1,2-dianteisoheptadecanoylglycerol => CMP + H+ + Dianteisoheptadecanoylphosphatidylserine | cytosol | 2.7.8.8 | peg.228 | -
rxn10233: anteisoheptadecanoyl-phosphatidylserine decarboxylase | 2 H+ + Dianteisoheptadecanoylphosphatidylserine <=> CO2 + Dianteisoheptadecanoylphosphatidylethanolamine | cytosol | 4.1.1.65 | peg.230 | -
bio00017: Biomass | 40 H2O + 40 ATP + 3.5966e-06 NAD + 3.21316e-06 NADP + 3.11643e-06 CoA + 1.35281e-05 PPi + 3.04081e-06 FAD + 9.67867e-06 Pyridoxal phosphate + 5.9673e-06 S-Adenosyl-L-methionine + 6.88137e-06 AMP + 3.87777e-06 Heme + 4.329e-05 Mn2+ + 5.39898e-06 GDP + 3.663e-05 Zn2+ + 4.57875e-06 GTP + 7.78089e-06 GSH + 7.39426e-06 CMP + 2.48016e-05 Sulfate + 4.96032e-06 CTP + 5.62873e-06 TPP + 3.77929e-05 Cu2+ + 5.95238e-05 Ca2+ + 5.37461e-06 Tetrahydrofolate + 5.93754e-06 CDP + 6.80272e-05 Cl- + 2.6455e-05 Putrescine + 6.57722e-06 GMP + 4.03551e-05 Co2+ + 5.0551e-06 10-Formyltetrahydrofolate + 6.10501e-05 K+ + 6.33232e-06 Riboflavin + 9.92063e-05 Mg_Mg + 1.60875e-05 Spermidine + 5.20996e-06 5-Methyltetrahydrofolate + 2.62219e-06 Siroheme + 1.42401e-05 Bactoprenyl diphosphate + 4.2517e-05 Fe2+ + 4.2517e-05 fe3 + 9.86497e-07 tcam + 0.025 DNA + 0.05 mRNA + 0.5 Protein + 6.66933e-06 ACP + 3.39167e-06 2-Demethylmenaquinone 8 + 3.32535e-06 Menaquinone 8 + 1.67336e-05 phosphatidylethanolamine dioctadecanoyl + 6.6387e-06 Peptidoglycan polymer (n subunits) + 1.57353e-06 glycerol teichoic acid (n=45), linked, unsubstituted + 1.13852e-06 glycerol teichoic acid (n=45), linked, D-ala substituted + 8.40653e-07 glycerol teichoic acid (n=45), linked, glucose substituted + 1.73853e-05 Diisoheptadecanoylphosphatidylethanolamine + 1.73853e-05 Dianteisoheptadecanoylphosphatidylethanolamine + 2.84803e-06 Stearoyllipoteichoic acid (n=24), linked, unsubstituted + 2.8654e-06 Isoheptadecanoyllipoteichoic acid (n=24), linked, unsubstituted + 2.8654e-06 Anteisoheptadecanoyllipoteichoic acid (n=24), linked, unsubstituted + 1.54653e-06 Stearoyllipoteichoic acid (n=24), linked, glucose substituted + 1.55164e-06 Isoheptadecanoyllipoteichoic acid (n=24), linked, glucose substituted + 1.55164e-06 Anteisoheptadecanoyllipoteichoic acid (n=24), linked, glucose substituted + 1.38621e-06 Stearoyllipoteichoic acid (n=24), linked, N-acetyl-D-glucosamine + 1.39031e-06 Isoheptadecanoyllipoteichoic acid (n=24), linked, N-acetyl-D-glucosamine + 1.39031e-06 Anteisoheptadecanoyllipoteichoic acid (n=24), linked, N-acetyl-D-glucosamine + 2.08063e-06 Stearoyllipoteichoic acid (n=24), linked, D-alanine substituted + 2.08988e-06 Isoheptadecanoyllipoteichoic acid (n=24), linked, D-alanine substituted + 2.08988e-06 Anteisoheptadecanoyllipoteichoic acid (n=24), linked, D-alanine substituted + 8.54993e-06 Stearoylcardiolipin (B. subtilis) + 8.89047e-06 Isoheptadecanoylcardiolipin (B. subtilis) + 8.89047e-06 Anteisoheptadecanoylcardiolipin (B. subtilis) => 40 ADP + 40 Phosphate + 40 H+ + Biomass + 6.66933e-06 apo-ACP + 1.01914e-05 Peptidoglycan polymer (n-1 subunits) | cytosol | - | BOF | -
rxn06022: [Acyl-carrier-protein] 4'-pantetheine-phosphohydrolase | H2O + ACP <=> Phosphopantetheine + apo-ACP | cytosol | 3.1.4.14 | GAPFILLING | -
rxn10195: Teichoic acid (glucose substituted) export | Prenol-45n teichoic acid-glucose substituted + Peptidoglycan polymer (n-1 subunits) <=> Undecaprenylphosphate + glycerol teichoic acid (n=45), linked, glucose substituted | cytosol | 3.6.3.40 | peg.3577 and peg.3578 | -
rxn03904: UDPMurAc(oyl-L-Ala-D-gamma-Glu-L-Lys-D-Ala-D-Ala):undecaprenyl- | Undecaprenylphosphate + UDP-N-acetylmuramoyl-L-alanyl-D-glutamyl-6-carboxy-L-lysyl-D-alanyl- D-alanine <=> UMP + Undecaprenyl-diphospho-N-acetylmuramoyl-L-alanyl-D-glutamyl-meso-2-6-diaminopimeloyl-D-alanyl-D-alanine | cytosol | 2.7.8.13 | peg.1521 | -
rxn01674: dCTP:uridine 5'-phosphotransferase | Uridine + dCTP <=> UMP + dCDP | cytosol | 2.7.1.48 | peg.2736 | -
rxn01370: dGTP:uridine 5'-phosphotransferase | dGTP + Uridine <=> UMP + dGDP | cytosol | 2.7.1.48 | peg.2736 | -
rxn00715: ITP:uridine 5'-phosphotransferase | ITP + Uridine <=> IDP + UMP | cytosol | 2.7.1.48 | peg.2736 | -
rxn00707: ITP:cytidine 5'-phosphotransferase | ITP + Cytidine <=> CMP + IDP | cytosol | 2.7.1.48 | peg.2293 | -
rxn10197: TECA4S | H2O + 30 UDP-glucose + 30 UDP-N-acetyl-D-galactosamine <=> 30 UDP + 30 UMP + tcam | cytosol | - | peg.3574 and peg.3575 | -
rxn00712: UTP:uridine 5'-phosphotransferase | UTP + Uridine <=> UDP + UMP | cytosol | 2.7.1.48 | peg.2736 | -
rxn01679: dUTP:uridine 5'-phosphotransferase | Uridine + dUTP <=> UMP + dUDP | cytosol | 2.7.1.48 | peg.2736 | -
rxn01129: dATP:uridine 5'-phosphotransferase | dATP + Uridine <=> UMP + dADP | cytosol | 2.7.1.48 | peg.2736 | -
rxn00119: ATP:nucleoside-phosphate phosphotransferase | ATP + UMP <=> ADP + UDP | cytosol | 2.7.4.4 | peg.1654 | -
rxn09996: teichuronic acid (n=45), unlinked, GalNAc-GlcA repeated | 45 UDPglucuronate + 45 UDP-N-acetyl-D-galactosamine <=> 45 UDP + 45 H+ + 45 UMP + teichuronic acid (GlcA + GalNac, 45 repeating unit) | cytosol | - | peg.3560 and peg.3561 and peg.3562 and peg.3563 and peg.3565 and peg.3566 | -
rxn03903: UDPMurAc(oyl-L-Ala-D-gamma-Glu-L-Lys-D-Ala-D-Ala):undecaprenyl- | Undecaprenylphosphate + UDPMurAc(oyl-L-Ala-D-gamma-Glu-L-Lys-D-Ala-D-Ala) <=> UMP + MurAc(oyl-L-Ala-D-gamma-Glu-L-Lys-D-Ala-D-Ala)-diphospho- undecaprenol | cytosol | 2.7.8.13 | peg.1521 | -
rxn01516: dTTP:uridine 5'-phosphotransferase | Uridine + TTP <=> UMP + dTDP | cytosol | 2.7.1.48 | peg.2736 | -
rxn00709: ATP:uridine 5'-phosphotransferase | ATP + Uridine <=> ADP + UMP | cytosol | 2.7.1.48 | peg.2736 | -
rxn08040: UDP-N-acetylglucosamine:undecaprenylphosphate N-acetylglucosamine -1-phosphate transferase | UDP-N-acetylglucosamine + Undecaprenylphosphate <=> UMP + Undecaprenyl diphospho N-acetyl-glucosamine | cytosol | 2.7.8.33 | peg.3559 | -
rxn00713: GTP:uridine 5'-phosphotransferase | GTP + Uridine <=> GDP + UMP | cytosol | 2.7.1.48 | peg.2736 | -
rxn05665: UMP transport in via proton symport | H+ [extracellular] + UMP [extracellular] <=> H+ [cytosol] + UMP [cytosol] | several | - | BIOLOGGAPFILLING | -
rxn03852: UDP-N-acetyl-D-mannosamine:N-acetyl-beta-D- | UDP-N-acetyl-D-mannosamine + Undecaprenyl diphospho N-acetyl-glucosamine <=> UDP + N-Acetyl-beta-D-mannosaminyl-1,4-N-acetyl-D- glucosaminyldiphosphoundecaprenol | cytosol | 2.4.1.187 | peg.3582 | -
rxn10192: CDP-glycerol:poly(glycerophosphate) glycerophosphotransferase | 45 CDPglycerol + N-Acetyl-beta-D-mannosaminyl-1,4-N-acetyl-D- glucosaminyldiphosphoundecaprenol <=> 45 CMP + Prenol-45n teichoic acid | cytosol | 2.7.8.12 | peg.3579 and peg.3583 | -
rxn10193: Poly(glycerol-phosphate) alpha-glucosyltransferase | 45 UDP-glucose + Prenol-45n teichoic acid <=> 45 UDP + Prenol-45n teichoic acid-glucose substituted | cytosol | 2.4.1.52 | peg.3580 | -
rxn10194: Teichoic acid (unsubstituted) export | Prenol-45n teichoic acid + Peptidoglycan polymer (n-1 subunits) <=> Undecaprenylphosphate + glycerol teichoic acid (n=45), linked, unsubstituted | cytosol | 3.6.3.40 | peg.3577 and peg.3578 | -
rxn10196: Teichoic acid (D-alanine substituted) export | Prenol-45n teichoic acid-alanine substituted + Peptidoglycan polymer (n-1 subunits) <=> Undecaprenylphosphate + glycerol teichoic acid (n=45), linked, D-ala substituted | cytosol | 3.6.3.40 | peg.3577 and peg.3578 | -
rxn10191: D-alanine-poly(phosphoribitol) ligase | 45 ATP + 45 D-Alanine + Prenol-45n teichoic acid => 45 PPi + 45 AMP + Prenol-45n teichoic acid-alanine substituted | cytosol | 6.1.1.13 | peg.3855 and peg.3856 and peg.3857 and peg.3858 | -
rxn10060: NAD kinase (dTTP) | NAD + TTP <=> NADP + dTDP | cytosol | 2.7.1.23 | peg.1162 | -
rxn01515: dTTP:cytidine 5'-phosphotransferase | TTP + Cytidine <=> CMP + dTDP | cytosol | 2.7.1.48 | peg.2736 | -
rxn03933: UDP-N-acetylglucosamine-N-acetylmuramyl-(pentapeptide)pyrophosphoryl-undecaprenol N-acetylglucosamine transferase | UDP-N-acetylglucosamine + MurAc(oyl-L-Ala-D-gamma-Glu-L-Lys-D-Ala-D-Ala)-diphospho- undecaprenol <=> UDP + Undecaprenyl-diphospho-N-acetylmuramoyl-(N-acetylglucosamine)-L-alanyl-gamma-D-glutamyl-L-lysyl-D-alanyl-D-alanine | cytosol | 2.4.1.227 | peg.1524 | -
rxn03407: Undecaprenyl-diphospho-N-acetylmuramoyl-(N-acetylglucosamine)- | ATP + NH3 + Undecaprenyl-diphospho-N-acetylmuramoyl-(N-acetylglucosamine)-L-alanyl-gamma-D-glutamyl-L-lysyl-D-alanyl-D-alanine => ADP + Phosphate + H+ + Undecaprenyl-diphospho-N-acetylmuramoyl-(N-acetylglucosamine)-L-alanyl-D-isoglutaminyl-L-lysyl-D-alanyl-D-alanine | cytosol | 6.3.1.2 | peg.1750 | -
rxn09562: guanylate kinase (GMP:dATP) | dATP + GMP <=> GDP + dADP | cytosol | 2.7.4.8 | peg.1570 | -
rxn01128: dATP:cytidine 5'-phosphotransferase | dATP + Cytidine <=> CMP + dADP | cytosol | 2.7.1.48 | peg.2736 | -
rxn00839: ATP:nucleoside-diphosphate phosphatransferase | ATP + dADP <=> ADP + dATP | cytosol | 2.7.4.6 | peg.2277 | -
rxn05294: DNA synthesis | 0.884 dATP + 0.6692 dGTP + 0.6684 dCTP + 0.8807 TTP <=> 3.1023 PPi + DNA | cytosol | - | (peg.1 and peg.1573 and peg.1596 and peg.1614 and peg.1661 and peg.1812 and peg.1813 and peg.19 and peg.2 and peg.2111 and peg.2283 and peg.2325 and peg.2326 and peg.2525 and peg.2559 and peg.2901 and peg.2926 and peg.31 and peg.3638 and peg.4050 and peg.4096 and peg.6 and peg.662 and peg.663 and peg.7) or (peg.1 and peg.1573 and peg.1596 and peg.1614 and peg.1661 and peg.1812 and peg.1813 and peg.19 and peg.2 and peg.2111 and peg.2283 and peg.2325 and peg.2326 and peg.2525 and peg.2559 and peg.2901 and peg.2926 and peg.31 and peg.4050 and peg.4096 and peg.6 and peg.662 and peg.663 and peg.7) or (peg.1 and peg.1573 and peg.1596 and peg.1614 and peg.1661 and peg.1812 and peg.1813 and peg.19 and peg.2 and peg.2283 and peg.2325 and peg.2326 and peg.2525 and peg.2559 and peg.2901 and peg.2926 and peg.31 and peg.3638 and peg.4050 and peg.4096 and peg.6 and peg.662 and peg.663 and peg.7) or (peg.1 and peg.1573 and peg.1596 and peg.1614 and peg.1661 and peg.1812 and peg.1813 and peg.19 and peg.2 and peg.2283 and peg.2325 and peg.2326 and peg.2525 and peg.2559 and peg.2901 and peg.2926 and peg.31 and peg.4050 and peg.4096 and peg.6 and peg.662 and peg.663 and peg.7) or (peg.1 and peg.1573 and peg.1596 and peg.1614 and peg.1661 and peg.1812 and peg.1813 and peg.19 and peg.2 and peg.2111 and peg.2283 and peg.2325 and peg.2326 and peg.2525 and peg.2559 and peg.2901 and peg.2926 and peg.31 and peg.3638 and peg.4050 and peg.4096 and peg.6 and peg.662 and peg.663 and peg.7) or (peg.1 and peg.1573 and peg.1596 and peg.1614 and peg.1661 and peg.1812 and peg.1813 and peg.19 and peg.2 and peg.2111 and peg.2283 and peg.2325 and peg.2326 and peg.2525 and peg.2559 and peg.2901 and peg.2926 and peg.31 and peg.4050 and peg.4096 and peg.6 and peg.662 and peg.663 and peg.7) or (peg.1 and peg.1573 and peg.1596 and peg.1614 and peg.1661 and peg.1812 and peg.1813 and peg.19 and peg.2 and peg.2283 and peg.2325 and peg.2326 and peg.2525 and peg.2559 and peg.2901 and peg.2926 and peg.31 and peg.3638 and peg.4050 and peg.4096 and peg.6 and peg.662 and peg.663 and peg.7) or (peg.1 and peg.1573 and peg.1596 and peg.1614 and peg.1661 and peg.1812 and peg.1813 and peg.19 and peg.2 and peg.2283 and peg.2325 and peg.2326 and peg.2525 and peg.2559 and peg.2901 and peg.2926 and peg.31 and peg.4050 and peg.4096 and peg.6 and peg.662 and peg.663 and peg.7) | -
rxn01706: dUTP:cytidine 5'-phosphotransferase | dUTP + Cytidine <=> CMP + dUDP | cytosol | 2.7.1.48 | peg.2736 | -
rxn01517: ATP:dTMP phosphotransferase | ATP + dUMP <=> ADP + dUDP | cytosol | 2.7.4.4 | peg.1654 | -
rxn01353: ATP:nucleoside-diphosphate phosphatransferase | ATP + dGDP <=> ADP + dGTP | cytosol | 2.7.4.6 | peg.2277 | -
rxn01510: dGTP:cytidine 5'-phosphotransferase | dGTP + Cytidine <=> CMP + dGDP | cytosol | 2.7.1.48 | peg.2736 | -
rxn01705: dCTP:cytidine 5'-phosphotransferase | dCTP + Cytidine <=> CMP + dCDP | cytosol | 2.7.1.48 | peg.2736 | -
rxn03408: UDP-N-acetylglucosamine-N-acetylmuramyl-(pentapeptide)pyrophosphoryl-undecaprenol N-acetylglucosamine transferase | UDP-N-acetylglucosamine + Undecaprenyl-diphospho-N-acetylmuramoyl-L-alanyl-D-glutamyl-meso-2-6-diaminopimeloyl-D-alanyl-D-alanine <=> UDP + Undecaprenyl-diphospho-N-acetylmuramoyl--N-acetylglucosamine-L-ala-D-glu-meso-2-6-diaminopimeloyl-D-ala-D-ala | cytosol | 2.4.1.227 | peg.1524 | -
rxn10199: Peptidoglycan subunit synthesis | Undecaprenyl-diphospho-N-acetylmuramoyl--N-acetylglucosamine-L-ala-D-glu-meso-2-6-diaminopimeloyl-D-ala-D-ala + Peptidoglycan polymer (n-1 subunits) <=> Bactoprenyl diphosphate + Peptidoglycan polymer (n subunits) | cytosol | - | peg.2236 | -
rxn03409: Undecaprenyl-diphospho-N-acetylmuramoyl-(N-acetylglucosamine)- | ATP + NH3 + Undecaprenyl-diphospho-N-acetylmuramoyl--N-acetylglucosamine-L-ala-D-glu-meso-2-6-diaminopimeloyl-D-ala-D-ala => ADP + Phosphate + H+ + Undecaprenyl-diphospho-N-acetylmuramoyl-(N-acetylglucosamine)-L-alanyl-D-glutaminyl-meso-2,6-diaminopimeloyl-D-alanyl-D-alanine | cytosol | 6.3.1.2 | peg.1750 | -
rxn10260: anteisoheptadecanoyl-CDPdiacylglycerol:sn-glycerol-3-phosphate 3-phosphatidyltransferase | Glycerol-3-phosphate + CDP-1,2-dianteisoheptadecanoylglycerol <=> CMP + Dianteisoheptadecanoylphosphatidylglycerophosphate | cytosol | 2.7.8.5 | peg.1695 | -
rxn10266: anteisoheptadecanoyl-Phosphatidylglycerophosphate phosphohydrolase | H2O + Dianteisoheptadecanoylphosphatidylglycerophosphate => Phosphate + H+ + Dianteisoheptadecanoylphosphatidylglycerol | cytosol | 3.1.3.27 | INITIALGAPFILLING | -
rxn10338: anteisoheptadecanoyl-cardiolipin synthase | 2 Dianteisoheptadecanoylphosphatidylglycerol <=> Glycerol + Anteisoheptadecanoylcardiolipin (B. subtilis) | cytosol | - | (peg.3666) or (peg.3731) | -
rxn10341: anteisopentadecanoyl-cardiolipin synthase | 2 Dianteisopentadecanoylphosphatidylglycerol <=> Glycerol + Anteisopentadecanoylcardiolipin (B. subtilis) | cytosol | - | (peg.3666) or (peg.3731) | -
rxn10336: stearoyl-cardiolipin synthase | 2 Phosphatidylglycerol dioctadecanoyl <=> Glycerol + Stearoylcardiolipin (B. subtilis) | cytosol | - | (peg.3666) or (peg.3731) | -
rxn05581: glycerol transport in/out via diffusion reversible | Glycerol [cytosol] <=> Glycerol [extracellular] | several | - | peg.928 | -
rxn10335: myristoyl-cardiolipin synthase | 2 Phosphatidylglycerol ditetradecanoyl <=> Glycerol + Myristoylcardiolipin (B. subtilis) | cytosol | - | (peg.3666) or (peg.3731) | -
rxn10254: anteisoheptadecanoyl-Diacylglycerol kinase | ATP + 1,2-Dianteisoheptadecanoyl-sn-glycerol <=> ADP + 1,2-dianteisoheptadecanoyl-sn-glycerol 3-phosphate | cytosol | 2.7.1.107 | peg.2534 | -
rxn08796: Lysophospholipase L1 (2-acylglycerophosphotidate, n-C12:0) (periplasm) | H2O + 1-dodecanoyl-sn-glycerol 3-phosphate <=> H+ + Glycerol-3-phosphate + ddca | cytosol | 3.1.1.5 | peg.3054 | -
rxn08822: Lysophospholipase L2 (2-acylglycerophosphotidate, n-C18:0) | H2O + 2-octadecanoyl-sn-glycerol 3-phosphate <=> H+ + Glycerol-3-phosphate + ocdca | cytosol | 3.1.1.5 | peg.3054 | -
rxn10203: myristoyl-glycerol-3-phosphate O-acyltransferase | Glycerol-3-phosphate + Myristoyl-CoA => CoA + 1-tetradecanoyl-sn-glycerol 3-phosphate | cytosol | 2.3.1.15 | peg.1591 and peg.1810 | -
rxn10212: myristoyl-1-acylglycerol-3-phosphate O-acyltransferase | Myristoyl-CoA + 1-tetradecanoyl-sn-glycerol 3-phosphate => CoA + 1,2-ditetradecanoyl-sn-glycerol 3-phosphate | cytosol | 2.3.1.51 | peg.954 | -
rxn08307: CDP-diacylglycerol synthetase (n-C14:0) | CTP + 1,2-ditetradecanoyl-sn-glycerol 3-phosphate <=> PPi + CDP-1,2-ditetradecanoylglycerol | cytosol | 2.7.7.41 | peg.1657 | -
rxn09206: Phosphatidylserine syntase (n-C14:0) | L-Serine + CDP-1,2-ditetradecanoylglycerol => CMP + H+ + phosphatidylserine ditetradecanoyl | cytosol | 2.7.8.8 | peg.228 | -
rxn09198: Phosphatidylserine decarboxylase (n-C14:0) | 2 H+ + phosphatidylserine ditetradecanoyl <=> CO2 + phosphatidylethanolamine ditetradecanoyl | cytosol | 4.1.1.65 | peg.230 | -
rxn09109: Phosphatidylglycerol synthase (n-C14:0) | Glycerol-3-phosphate + CDP-1,2-ditetradecanoylglycerol <=> CMP + Phosphatidylglycerophosphate ditetradecanoyl | cytosol | 2.7.8.5 | peg.1695 | -
rxn08295: diacylglycerol kinase (n-C14:0) | ATP + 1,2-Diacyl-sn-glycerol ditetradecanoyl <=> ADP + 1,2-ditetradecanoyl-sn-glycerol 3-phosphate | cytosol | 2.7.1.107 | peg.2534 | -
rxn08797: Lysophospholipase L1 (2-acylglycerophosphotidate, n-C14:0) (periplasm) | H2O + 1-tetradecanoyl-sn-glycerol 3-phosphate <=> H+ + Glycerol-3-phosphate + Myristic acid | cytosol | 3.1.1.5 | peg.3054 | -
rxn08549: glycerol-3-phosphate acyltransferase (C16:0) | Glycerol-3-phosphate + Palmitoyl-ACP => ACP + 1-hexadecanoyl-sn-glycerol 3-phosphate | cytosol | 2.3.1.15 | peg.1591 and peg.1810 | -
rxn05453: 13-methyl-tetra-decanoyl-ACP:[acyl-carrier-protein] transferase | CoA + 13-methyl-tetra-decanoyl-ACP <=> fa3coa + ACP | cytosol | 2.3.1.0 | peg.1592 | -
rxn05451: 12-methyl-tetra-decanoyl-ACP:[acyl-carrier-protein] transferase | CoA + 12-methyl-tetra-decanoyl-ACP <=> fa4coa + ACP | cytosol | 2.3.1.0 | peg.1592 | -
rxn10209: anteisopentadecanoyl-glycerol-3-phosphate O-acyltransferase | Glycerol-3-phosphate + fa4coa => CoA + 1-anteisopentadecanoyl-sn-glycerol 3-phosphate | cytosol | 2.3.1.15 | peg.1591 and peg.1810 | -
rxn10218: anteisopentadecanoyl-1-acylglycerol-3-phosphate O-acyltransferase | fa4coa + 1-anteisopentadecanoyl-sn-glycerol 3-phosphate => CoA + 1,2-dianteisopentadecanoyl-sn-glycerol 3-phosphate | cytosol | 2.3.1.51 | peg.954 | -
rxn10257: anteisopentadecanoyl-Diacylglycerol kinase | ATP + 1,2-Dianteisopentadecanoyl-sn-glycerol <=> ADP + 1,2-dianteisopentadecanoyl-sn-glycerol 3-phosphate | cytosol | 2.7.1.107 | peg.2534 | -
rxn10224: anteisopentadecanoyl-phosphatidate cytidylyltransferase | CTP + 1,2-dianteisopentadecanoyl-sn-glycerol 3-phosphate <=> PPi + CDP-1,2-dianteisopentadecanoylglycerol | cytosol | 2.7.7.41 | peg.1657 | -
rxn10230: anteisopentadecanoyl-CDPdiacylglycerol-serine O-phosphatidyltransferase | L-Serine + CDP-1,2-dianteisopentadecanoylglycerol => CMP + H+ + Dianteisopentadecanoylphosphatidylserine | cytosol | 2.7.8.8 | peg.228 | -
rxn10236: anteisopentadecanoyl-phosphatidylserine decarboxylase | 2 H+ + Dianteisopentadecanoylphosphatidylserine <=> CO2 + Dianteisopentadecanoylphosphatidylethanolamine | cytosol | 4.1.1.65 | peg.230 | -
rxn10263: anteisopentadecanoyl-CDPdiacylglycerol:sn-glycerol-3-phosphate 3-phosphatidyltransferase | Glycerol-3-phosphate + CDP-1,2-dianteisopentadecanoylglycerol <=> CMP + Dianteisopentadecanoylphosphatidylglycerophosphate | cytosol | 2.7.8.5 | peg.1695 | -
rxn05358: 2-methylbutanoyl-CoA:[acyl-carrier-protein] transferase | 2-Methylbutyryl-CoA + ACP <=> CoA + 2-methylbutyryl-ACP | cytosol | 2.3.1.0 | peg.1592 | -
rxn05359: 4-methyl-3-oxo-hexanoyl-ACP:malonyl-[acyl-carrier-protein] C-acyltransferase (decarboxylating) | H+ + Malonyl-acyl-carrierprotein- + 2-methylbutyryl-ACP => CO2 + ACP + 4-methyl-3-oxo-hexanoyl-ACP | cytosol | 2.3.1.0 | peg.1135 | -
rxn05457: tetradecanoyl-ACP:[acyl-carrier-protein] transferase | CoA + Myristoyl-ACP <=> Myristoyl-CoA + ACP | cytosol | 2.3.1.1 | peg.1592 | -
rxn05452: 14-methyl-hexa-decanoyl-ACP:[acyl-carrier-protein] transferase | CoA + 14-methyl-hexa-decanoyl-ACP <=> fa12coa + ACP | cytosol | 2.3.1.0 | peg.1592 | -
rxn05454: 15-methyl-hexa-decanoyl-ACP:[acyl-carrier-protein] transferase | CoA + 15-methyl-hexa-decanoyl-ACP <=> fa11coa + ACP | cytosol | 2.3.1.0 | peg.1592 | -
rxn10214: isoheptadecanoyl-1-acylglycerol-3-phosphate O-acyltransferase | fa11coa + 1-isoheptadecanoyl-sn-glycerol 3-phosphate => CoA + 1,2-diisoheptadecanoyl-sn-glycerol 3-phosphate | cytosol | 2.3.1.51 | peg.954 | -
rxn10253: isoheptadecanoyl-Diacylglycerol kinase | ATP + 1,2-Diisoheptadecanoyl-sn-glycerol <=> ADP + 1,2-diisoheptadecanoyl-sn-glycerol 3-phosphate | cytosol | 2.7.1.107 | peg.2534 | -
rxn10220: isoheptadecanoyl-phosphatidate cytidylyltransferase | CTP + 1,2-diisoheptadecanoyl-sn-glycerol 3-phosphate <=> PPi + CDP-1,2-diisoheptadecanoylglycerol | cytosol | 2.7.7.41 | peg.1657 | -
rxn10226: isoheptadecanoyl-CDPdiacylglycerol-serine O-phosphatidyltransferase | L-Serine + CDP-1,2-diisoheptadecanoylglycerol => CMP + H+ + Diisoheptadecanoylphosphatidylserine | cytosol | 2.7.8.8 | peg.228 | -
rxn10232: isoheptadecanoyl-phosphatidylserine decarboxylase | 2 H+ + Diisoheptadecanoylphosphatidylserine <=> CO2 + Diisoheptadecanoylphosphatidylethanolamine | cytosol | 4.1.1.65 | peg.230 | -
rxn10205: isoheptadecanoyl-glycerol-3-phosphate O-acyltransferase | Glycerol-3-phosphate + fa11coa => CoA + 1-isoheptadecanoyl-sn-glycerol 3-phosphate | cytosol | 2.3.1.15 | peg.1591 and peg.1810 | -
rxn05459: stearyl-ACP:[acyl-carrier-protein] transferase | CoA + Octodecanoyl-ACP <=> strcoa + ACP | cytosol | 2.3.1.3 | peg.1592 | -
rxn10213: stearoyl-1-acylglycerol-3-phosphate O-acyltransferase | strcoa + 1-octadecanoyl-sn-glycerol 3-phosphate => CoA + 1,2-dioctadecanoyl-sn-glycerol 3-phosphate | cytosol | 2.3.1.51 | peg.954 | -
rxn08311: CDP-diacylglycerol synthetase (n-C18:0) | CTP + 1,2-dioctadecanoyl-sn-glycerol 3-phosphate <=> PPi + CDP-1,2-dioctadecanoylglycerol | cytosol | 2.7.7.41 | peg.1657 | -
rxn09210: Phosphatidylserine syntase (n-C18:0) | L-Serine + CDP-1,2-dioctadecanoylglycerol => CMP + H+ + phosphatidylserine dioctadecanoyl | cytosol | 2.7.8.8 | peg.228 | -
rxn09202: Phosphatidylserine decarboxylase (n-C18:0) | 2 H+ + phosphatidylserine dioctadecanoyl <=> CO2 + phosphatidylethanolamine dioctadecanoyl | cytosol | 4.1.1.65 | peg.230 | -
rxn08299: diacylglycerol kinase (n-C18:0) | ATP + 1,2-Diacyl-sn-glycerol dioctadecanoyl <=> ADP + 1,2-dioctadecanoyl-sn-glycerol 3-phosphate | cytosol | 2.7.1.107 | peg.2534 | -
rxn10204: stearoyl-glycerol-3-phosphate O-acyltransferase | Glycerol-3-phosphate + strcoa => CoA + 1-octadecanoyl-sn-glycerol 3-phosphate | cytosol | 2.3.1.15 | peg.1591 and peg.1810 | -
rxn08801: Lysophospholipase L1 (2-acylglycerophosphotidate, n-C18:0) (periplasm) | H2O + 1-octadecanoyl-sn-glycerol 3-phosphate <=> H+ + Glycerol-3-phosphate + ocdca | cytosol | 3.1.1.5 | peg.3054 | -
rxn09111: Phosphatidylglycerol synthase (n-C16:0) | Glycerol-3-phosphate + CDP-1,2-dihexadecanoylglycerol <=> CMP + Phosphatidylglycerophosphate dihexadecanoyl | cytosol | 2.7.8.5 | peg.1695 | -
rxn08548: glycerol-3-phosphate acyltransferase (C14:1) | Glycerol-3-phosphate + Tetradecenoyl-ACP => ACP + 1-tetradec-7-enoyl-sn-glycerol 3-phosphate | cytosol | 2.3.1.15 | peg.1591 and peg.1810 | -
rxn08085: 1-tetradec-7-enoyl-sn-glycerol 3-phosphate O-acyltransferase (n-C14:1) | Tetradecenoyl-ACP + 1-tetradec-7-enoyl-sn-glycerol 3-phosphate => ACP + 1,2-ditetradec-7-enoyl-sn-glycerol 3-phosphate | cytosol | 2.3.1.51 | peg.954 | -
rxn08296: diacylglycerol kinase (n-C14:1) | ATP + 1,2-Diacyl-sn-glycerol ditetradec-7-enoyl <=> ADP + 1,2-ditetradec-7-enoyl-sn-glycerol 3-phosphate | cytosol | 2.7.1.107 | peg.2534 | -
rxn08308: CDP-diacylglycerol synthetase (n-C14:1) | CTP + 1,2-ditetradec-7-enoyl-sn-glycerol 3-phosphate <=> PPi + CDP-1,2-ditetradec-7-enoylglycerol | cytosol | 2.7.7.41 | peg.1657 | -
rxn09207: Phosphatidylserine syntase (n-C14:1) | L-Serine + CDP-1,2-ditetradec-7-enoylglycerol => CMP + H+ + phosphatidylserine ditetradec-7-enoyl | cytosol | 2.7.8.8 | peg.228 | -